One subsystem of reduced_model_S13 (LewisLabUCSD/iCHO3K), a genome-scale metabolic model of an organism or community that the file does not name: 31 reactions and 33 genes.

- H+ + 3,4-dihydroxy-l-phenylalanine; L-Dopa => co2 + dopaminium(1+) in the cytosol. 3-Hydroxy-L-tyrosine carboxy-lyase (EC 4.1.1.28), encoded by Ddc.
- h2o + o2 + dopaminium(1+) => ammonium + hydrogen peroxide + 3,4-dihydroxyphenylacetaldehyde in the cytosol. 4-(2-Aminoethyl)-1,2-benzenediol:oxygen oxidoreductase(deaminating)(flavin-containing) (EC 1.4.3.21, 1.4.3.4, 1.4.9.2), encoded by Aoc3 or LOC100771382 or Aoc2 or Maob or LOC100760815.
- h2o + NAD+ + 3,4-dihydroxyphenylacetaldehyde => 2 H+ + NADH + 3-4-dihydroxyphenylacetate in the cytosol. 3,4-Dihydroxyphenylacetaldehyde:NAD+ oxidoreductase, encoded by Aldh1a3 or Aldh3b2 or LOC100756470 or LOC100757371 or LOC100755596.
- s-adenosyl-l-methionine + 3-4-dihydroxyphenylacetate => H+ + s-adenosyl-l-homocysteine + homovanillate in the cytosol. 3,4-Dihydroxyphenylacetate:amet O-methyltransferase (EC 2.1.1.6), encoded by Comt.
- h2o + NAD+ + 3-methoxy-4-hydroxyphenylacetaldehyde <=> 2 H+ + NADH + homovanillate in the cytosol. 3-Methoxy-4-hydroxyphenylacetaldehyde:NAD+ oxidoreductase (EC 1.2.1.5), encoded by Aldh1a3 or Aldh3b2 or LOC100756470 or LOC100757371 or LOC100755596.
- H+ + o2 + dopaminium(1+) + l-ascorbate => h2o + norepinephrine + dehydroascorbate in the cytosol. dopamine beta-monooxygenase (EC 1.14.17.1), encoded by Moxd1 or Dbh.
- s-adenosyl-l-methionine + norepinephrine => H+ + s-adenosyl-l-homocysteine + adrenaline in the cytosol. noradrenaline N-methyltransferase (EC 2.1.1.28), encoded by Pnmt.
- h2o + o2 + adrenaline => hydrogen peroxide + methylamine + 3,4-dihydroxymandelaldehyde in the cytosol. 4-[(1R)-1-Hydroxy-2-(methylamino)ethyl]-1,2-benzenediol:oxygen oxidoreductase(deaminating)(flavin-containing) (EC 1.4.3.4), encoded by LOC100760815 or Maob.
- H+ + NADH + 3,4-dihydroxymandelaldehyde <=> NAD+ + 3,4-dihydroxyphenylethyleneglycol in the cytosol. 3,4-Dihydroxyphenylethyleneglycol:NAD+ oxidoreductase (EC 1.1.1.1), encoded by LOC100760081 or LOC100767633 or Adh5 or LOC100759594 or LOC100767061 or Adh7.
- h2o + NADP+ + 3,4-dihydroxymandelaldehyde <=> 2 H+ + NADPH + 3,4-dihydroxymandelate in the cytosol. 3,4-Dihydroxymandelaldehyde:NADP+ oxidoreductase (EC 1.2.1.5), encoded by Aldh3b2 or LOC100755596 or LOC100756470 or LOC100757371.
- h2o + o2 + methylamine => ammonium + hydrogen peroxide + formaldehyde in the cytosol. Methylamine oxidase (EC 1.4.3.21, 1.4.3.6), encoded by Aoc3 or LOC100763954 or Aoc2 or LOC100771382.
- NAD+ + reduced glutathione + formaldehyde <=> H+ + NADH + s-formylglutathione in the cytosol. formaldehyde dehydrogenase (EC 1.1.1.284, 1.2.1.1), encoded by Adh5.
- h2o + s-formylglutathione => H+ + reduced glutathione + formate in the cytosol. S-Formylglutathione hydralase, encoded by Esd.
- reduced glutathione + l-dopaquinone <=> 5-s-glutathionyl-l-dopa in the cytosol. RE1916, encoded by LOC100750644.
- reduced glutathione + dopamine o-quinone <=> 5-s-glutathionyl-dopamine in the cytosol. RE2296, encoded by LOC100750644.
- s-adenosyl-l-methionine + norepinephrine => H+ + s-adenosyl-l-homocysteine + l-normetanephrine in the cytosol. S-Adenosyl-L-methionine:catechol O-methyltransferase (EC 2.1.1.6), encoded by Comt or Comtd1.
- h2o + o2 + l-normetanephrine => ammonium + hydrogen peroxide + 3-methoxy-4-hydroxyphenylglycolaldehyde in the cytosol. monoamine oxidase (L-Normetanephrine) (EC 1.4.3.4), encoded by LOC100760815 or Maob.
- h2o + NAD+ + 3-methoxy-4-hydroxyphenylglycolaldehyde => 2 H+ + NADH + 3-methoxy-4-hydroxymandelate in the cytosol. 3-Methoxy-4-hydroxyphenylglycolaldehyde:NAD+ oxidoreductase (EC 1.2.1.5), encoded by Aldh1a3 or Aldh3b2 or LOC100756470 or LOC100757371 or LOC100755596.
- s-adenosyl-l-methionine + dopaminium(1+) => H+ + s-adenosyl-l-homocysteine + 3-methoxytyramine in the cytosol. Dopamine:amet O-methyltransferase (EC 2.1.1.6), encoded by Comt.
- h2o + o2 + 3-methoxytyramine => ammonium + hydrogen peroxide + 3-methoxy-4-hydroxyphenylacetaldehyde in the cytosol. 3-Methoxytyramine:oxygen oxidoreductase (deaminating) (EC 1.4.3.4), encoded by LOC100760815 or Maob.
- hydrogen peroxide + dopaminium(1+) <=> 2 h2o + dopamine o-quinone in the cytosol. RE3095, encoded by Tpo or Prdx6.
- h2o + 5-s-glutathionyl-l-dopa <=> l-glutamate(1-) + 5-s-cysteinylglycine dopa in the extracellular space. Gamma-Glutamyltransferase, encoded by Ggt5.
- o2 + 2 5,6-Dihydroxyindole => 2 h2o + 2 indole-5,6-quinone in the cytosol. 5, 6-Dihydroxyindole:Oxygen Oxidoreductase, encoded by LOC100752294.
- h2o + o2 + l-tyrosine => ammonium + hydrogen peroxide + 3-(4-hydroxyphenyl)pyruvate in the cytosol. L-Tyrosine:Oxygen Oxidoreductase (Deaminating) (EC 1.4.3.2), encoded by Il4i1.
- 2-oxoglutarate + l-tyrosine <=> l-glutamate(1-) + 3-(4-hydroxyphenyl)pyruvate in the cytosol. tyrosine transaminase (EC 2.6.1.1, 2.6.1.5, 2.6.1.57), encoded by Got1 or Tat.
- 2-oxoglutarate + l-tyrosine <=> l-glutamate(1-) + 3-(4-hydroxyphenyl)pyruvate in the mitochondrion. tyrosine transaminase, mitochondrial, encoded by Tat or Got2.
- 3-iodo-l-tyrosine + iodine c => H+ + iodide + 3,5-diiodo-l-tyrosine in the cytosol. Iodide:hydrogen-peroxide oxidoreductase 2 (EC 1.11.1.8), encoded by Tpo.
- hydrogen peroxide + 3-iodo-l-tyrosine + 3,5-diiodo-l-tyrosine => 2 h2o + 2-aminoacrylate + triiodothyronine in the cytosol. Iodide:hydrogen-peroxide oxidoreductase 3 (EC 1.11.1.8), encoded by Tpo.
- hydrogen peroxide + 2 3,5-diiodo-l-tyrosine => 2 h2o + 2-aminoacrylate + l-thyroxine in the cytosol. Iodide:hydrogen-peroxide oxidoreductase 4 (EC 1.11.1.8), encoded by Tpo.
- 2 H+ + hydrogen peroxide + 2 iodide => 2 h2o + iodine c in the cytosol. thyroid peroxidase (EC 1.11.1.8), encoded by Tpo.
- l-tyrosine + iodine c => H+ + iodide + 3-iodo-l-tyrosine in the cytosol. Iodide:hydrogen-peroxide oxidoreductase (EC 1.11.1.8), encoded by Tpo.

Genes: LOC100760081, LOC100767633, Adh5, LOC100759594, LOC100767061, Adh7, Comt, Aldh1a3, Aldh3b2, LOC100756470, LOC100757371, LOC100755596, Ddc, LOC100760815, Maob, Aoc3, LOC100771382, Aoc2, Moxd1, Dbh, Ggt5, Tpo, LOC100763954, Pnmt, LOC100750644, Prdx6, Comtd1, Esd, LOC100752294, Il4i1, Got1, Tat, Got2

Subsystem: TYROSINE METABOLISM